One subsystem of 1440772.3 (emmamglass/PATHGENN), a genome-scale metabolic model of Streptococcus pyogenes STAB901: 5 reactions and 3 genes.
The model file names no subsystems; reactions are grouped by the subsystem or pathway that their identifiers have in BiGG, VMH, KEGG or MetaCyc, so a group may be only a fragment of its pathway.
The model names genes by KEGG entries, such as rhj:HZY79_12550. These are probably homologs, not this organism's own genes.

- 4-(Phosphonooxy)-threonine + NAD <=> 2-Amino-3-oxo-4-phosphonooxybutyrate + NADH + H+ in the cytosol. NAD-dependent threonine 4-phosphate dehydrogenase (EC 1.1.1.262), encoded by rhj:HZY79_12550.
- H+ + 2-Amino-3-oxo-4-phosphonooxybutyrate => 3-Amino-2-oxopropyl phosphate + CO2 in the cytosol. rxn05116, encoded by rhj:HZY79_12550.
- Pyridoxal + ATP <=> Pyridoxal phosphate + ADP + H+ in the cytosol. Rxnbwi-11.D (EC 2.7.1.35), encoded by spy:SPy_1900 or spyo:STAB901_05205.
- Pyridoxol + ATP <=> Pyridoxine phosphate + ADP + H+ in the cytosol. 2.7.1.35 (Plastidal) (EC 2.7.1.-), encoded by spy:SPy_1900 or spyo:STAB901_05205.
- PM + ATP <=> Pyridoxamine phosphate + ADP + H+ in the cytosol. 2.7.1.35 (Plastidal), encoded by spy:SPy_1900 or spyo:STAB901_05205.

Genes: rhj:HZY79_12550, spy:SPy_1900, spyo:STAB901_05205

Subsystem: Vitamin B6 metabolism